One subsystem of GCA_000024265.1 (dienerlab/2026_strain_course), a genome-scale metabolic model of an organism or community that the file does not name: 10 reactions and 6 genes.

1. acetyl-CoA:phosphate acetyltransferase, EC 2.3.1.8
   Phosphate + Acetyl-CoA ⇌ CoA + Acetylphosphate  (cytosol)
   Genes: CP001726_1_1724

2. ATP:acetate phosphotransferase, EC 2.7.2.1
   ATP + Acetate ⇌ ADP + Acetylphosphate  (cytosol)
   Genes: CP001726_1_1725

3. Formate:NAD+ oxidoreductase, EC 1.17.1.9
   NAD + Formate → CO2 + NADH  (cytosol)
   Genes: CP001726_1_1678

4. 5,10-methylenetetrahydrofolate:NADP+ oxidoreductase, EC 1.5.1.5
   NADP + 5-10-Methylenetetrahydrofolate ⇌ NADPH + 5-10-Methenyltetrahydrofolate  (cytosol)
   Genes: CP001726_1_2856

5. 5,10-Methenyltetrahydrofolate 5-hydrolase(decyclizing), EC 3.5.4.9
   H2O + 5-10-Methenyltetrahydrofolate ⇌ H+ + 10-Formyltetrahydrofolate  (cytosol)
   Genes: CP001726_1_2856

6. ATP:propanoate phosphotransferase, EC 2.7.2.15, 2.7.2.1
   ATP + Propionate ⇌ ADP + Propionyl phosphate  (cytosol)
   Genes: CP001726_1_1725

7. pyruvate ferredoxin oxidoreductase, EC 1.2.7.1
   H+ + CO2 + Acetyl-CoA + 2 Reducedferredoxin ⇌ Pyruvate + CoA + 2 Oxidizedferredoxin  (cytosol)
   Genes: CP001726_1_421

8. 2-iminopropanoate deaminase, EC 3.5.99.10
   H2O + 2-iminiopropanoate → Pyruvate + NH3  (cytosol)

9. 5,10-Methylenetetrahydrofolate:glycine hydroxymethyltransferase, EC 2.1.2.1
   H2O + Glycine + 5-10-Methylenetetrahydrofolate ⇌ L-Serine + Tetrahydrofolate  (cytosol)
   Genes: CP001726_1_1034

10. 5,10-methylenetetrahydromethanopterin:glycine hydroxymethyltransferase, EC 2.1.2.1
   L-Serine + H4MPT → H2O + Glycine + 5,10-Methylenetetrahydromethanopterin  (cytosol)
   Genes: CP001726_1_1034 Closed in the default model.

Subsystem: purine nucleobases degradation II (anaerobic)